Reactions with no subsystem in an organism or community that the file does not name
Subsystem of Bradyrhizobium_SEED_model (jplfaria/play), a genome-scale metabolic model of an organism or community that the file does not name. It holds 205 reactions.

reaction | equation | compartment | EC | gene rule | PMID
EX_cpd11416_b | Biomass ⇌ | cytosol_0 | - | - | -
EX_cpd00001_b | H2O ⇌ | extracellular_0 | - | - | -
EX_cpd00254_b | Mg ⇌ | extracellular_0 | - | - | -
EX_cpd10516_b | fe3 ⇌ | extracellular_0 | - | - | -
EX_cpd00007_b | O2 ⇌ | extracellular_0 | - | - | -
EX_cpd00011_b | CO2 ⇌ | extracellular_0 | - | - | -
EX_cpd00027_b | D-Glucose ⇌ | extracellular_0 | - | - | -
EX_cpd00067_b | H+ ⇌ | extracellular_0 | - | - | -
EX_cpd00218_b | Niacin ⇌ | extracellular_0 | - | - | -
EX_cpd00215_b | Pyridoxal ⇌ | extracellular_0 | - | - | -
EX_cpd00393_b | Folate ⇌ | extracellular_0 | - | - | -
EX_cpd00013_b | NH3 ⇌ | extracellular_0 | - | - | -
EX_cpd00367_b | Cytidine ⇌ | extracellular_0 | - | - | -
EX_cpd00220_b | Riboflavin → | extracellular_0 | - | - | - Closed in the default model.
EX_cpd00528_b | N2 ⇌ | extracellular_0 | - | - | -
EX_cpd00644_b | PAN ⇌ | extracellular_0 | - | - | -
EX_cpd00205_b | K+ ⇌ | extracellular_0 | - | - | -
EX_cpd00063_b | Ca2+ ⇌ | extracellular_0 | - | - | -
EX_cpd00034_b | Zn2+ ⇌ | extracellular_0 | - | - | -
EX_cpd00030_b | Mn2+ ⇌ | extracellular_0 | - | - | -
EX_cpd00058_b | Cu2+ ⇌ | extracellular_0 | - | - | -
EX_cpd00079_b | D-glucose-6-phosphate → | extracellular_0 | - | - | - Closed in the default model.
EX_cpd00009_b | Phosphate ⇌ | extracellular_0 | - | - | -
EX_cpd00048_b | Sulfate ⇌ | extracellular_0 | - | - | -
EX_cpd00099_b | Cl- ⇌ | extracellular_0 | - | - | -
EX_cpd00149_b | Co2+ ⇌ | extracellular_0 | - | - | -
rxn04132 | H2O + 5-Hydroxyisourate → CO2 + H+ + (R)-Allantoin | cytosol_0 | - | unknown gene | -
rxn04133 | H2O + 5-Hydroxyisourate → CO2 + H+ + Allantoin | cytosol_0 | - | unknown gene | -
Allantoin amidohydrolase | H2O + Allantoin → Allantoate | cytosol_0 | 3.5.2.5 | unknown gene | -
allantoate amidohydrolase | Allantoate + 2 H2O + 2 H+ → 2 NH3 + CO2 + Ureidoglycolate | cytosol_0 | 3.5.3.9 | unknown gene | -
Protein biosynthesis | → Protein biosynthesis | cytosol_0 | - | unknown gene | -
GramPositiveBiomass auto biomass | 0.00793966 Mn2+ + 0.0424026 GTP + 0.186842 L-Threonine + 0.323695 L-Lysine + 0.00793966 Cl- + 0.0819482 L-Histidine + 0.00180606 glycerol teichoic acid (n=45), linked, glucose substituted + 0.00180606 glycerol teichoic acid (n=45), linked, unsubstituted + 0.261005 L-Glutamine + 0.00180606 Isoheptadecanoyllipoteichoic acid (n=24), linked, N-acetyl-D-glucosamine + 0.00793966 ACP + 0.00793966 Riboflavin + 0.270429 L-Isoleucine + 0.148326 L-Aspartate + 0.0134367 dCTP + 0.00793966 NADP + 0.00793966 Spermidine + 0.00793966 Co2+ + 0.00180606 Stearoyllipoteichoic acid (n=24), linked, unsubstituted + 0.00793966 NAD + 41.257 H+ + 0.148326 L-Asparagine + 0.0544956 L-Tryptophan + 0.00793966 Zn2+ + 0.00858713 Dianteisoheptadecanoylphosphatidylethanolamine + 0.00793966 Ubiquinone-8 + 0.113498 L-Methionine + 0.00180606 Anteisoheptadecanoyllipoteichoic acid (n=24), linked, D-alanine substituted + 0.056954 L-Cysteine + 0.00180606 glycerol teichoic acid (n=45), linked, D-ala substituted + 0.00793966 FAD + 0.00858713 phosphatidylethanolamine dioctadecanoyl + 0.00858713 Phosphatidylglycerol dioctadecanoyl + 0.0134367 dATP + 0.00793966 10-Formyltetrahydrofolate + 0.00180606 Isoheptadecanoyllipoteichoic acid (n=24), linked, unsubstituted + 0.00793966 Cu2+ + RNA transcription + 0.00180606 Stearoyllipoteichoic acid (n=24), linked, D-alanine substituted + 41.2914 ATP + 0.176189 L-Phenylalanine + 0.00793966 S-Adenosyl-L-methionine + 0.193398 L-Arginine + 0.00793966 Tetrahydrofolate + 0.0134367 dGTP + 0.00793966 Ca2+ + 0.00793966 Siroheme + 0.11104 L-Tyrosine + 0.00793966 Putrescine + 0.00793966 fe3 + 0.00793966 Pyridoxal phosphate + 0.00180606 Anteisoheptadecanoyllipoteichoic acid (n=24), linked, N-acetyl-D-glucosamine + 0.00180606 Isoheptadecanoyllipoteichoic acid (n=24), linked, glucose substituted + 0.00180606 tcam + 0.34746 L-Leucine + 0.00793966 CoA + 0.00180606 Peptidoglycan polymer (n subunits) + 0.00858713 Isoheptadecanoylcardiolipin (B. subtilis) + 0.0261242 CTP + 0.00858713 Stearoylcardiolipin (B. subtilis) + 0.216753 L-Serine + 0.00180606 Anteisoheptadecanoyllipoteichoic acid (n=24), linked, unsubstituted + Protein biosynthesis + 0.00180606 Stearoyllipoteichoic acid (n=24), linked, glucose substituted + 0.00793966 GSH + 0.00793966 5-Methyltetrahydrofolate + DNA replication + 0.00180606 Stearoyllipoteichoic acid (n=24), linked, N-acetyl-D-glucosamine + 0.00793966 Menaquinone 8 + 0.409331 Glycine + 0.00858713 Diisoheptadecanoylphosphatidylethanolamine + 0.161028 L-Proline + 0.0134367 TTP + 0.261005 L-Glutamate + 0.00793966 Heme + 0.307716 L-Valine + 0.00793966 Sulfate + 0.00858713 Dianteisoheptadecanoylphosphatidylglycerol + 0.00858713 Anteisoheptadecanoylcardiolipin (B. subtilis) + 0.00858713 Diisoheptadecanoylphosphatidylglycerol + 0.00793966 Calomide + 0.267561 L-Alanine + 0.00180606 Bactoprenyl diphosphate + 0.00180606 Isoheptadecanoyllipoteichoic acid (n=24), linked, D-alanine substituted + 0.00180606 Anteisoheptadecanoyllipoteichoic acid (n=24), linked, glucose substituted + 0.00793966 Fe2+ + 0.0282247 UTP + 0.00793966 Mg + 0.00793966 2-Demethylmenaquinone 8 + 0.00793966 TPP + 0.00793966 K+ → 41.2491 Phosphate + 0.184893 PPi + 41.257 ADP + 0.00793966 Dimethylbenzimidazole + 0.00793966 Cobinamide + 0.00793966 apo-ACP + 0.00722423 Peptidoglycan polymer (n-1 subunits) + Biomass + 45.354 H2O | cytosol_0 | - | - | -
Teichoic acid (glucose substituted) export | Peptidoglycan polymer (n-1 subunits) + Prenol-45n teichoic acid-glucose substituted → glycerol teichoic acid (n=45), linked, glucose substituted + Undecaprenylphosphate + H+ | cytosol_0 | 3.6.3.40 | unknown gene | -
Peptidoglycan subunit synthesis | Undecaprenyl-diphospho-N-acetylmuramoyl--N-acetylglucosamine-L-ala-D-glu-meso-2-6-diaminopimeloyl-D-ala-D-ala + Peptidoglycan polymer (n-1 subunits) → Peptidoglycan polymer (n subunits) + Bactoprenyl diphosphate | cytosol_0 | - | unknown gene | -
Teichoic acid (unsubstituted) export | Prenol-45n teichoic acid + Peptidoglycan polymer (n-1 subunits) → H+ + Undecaprenylphosphate + glycerol teichoic acid (n=45), linked, unsubstituted | cytosol_0 | 3.6.3.40 | unknown gene | -
Teichoic acid (D-alanine substituted) export | Peptidoglycan polymer (n-1 subunits) + Prenol-45n teichoic acid-alanine substituted → glycerol teichoic acid (n=45), linked, D-ala substituted + H+ + Undecaprenylphosphate | cytosol_0 | 3.6.3.40 | unknown gene | -
pyridoxal oxidase | NH3 + Pyridoxal + 0.5 O2 + 2 H2O → 2 H2O2 + PM | cytosol_0 | - | unknown gene | -
polyphosphate kinase | ADP + Triphosphate → H+ + PPi + ATP | cytosol_0 | 2.7.4.1 | unknown gene | -
Nitrogen:(NAD) oxidoreductase (N2O-forming) | H2O + NAD + N2 → NADH + H+ + Nitrous oxide | cytosol_0 | 1.7.99.6 | unknown gene | -
Hydrogen sulfide oxidation | Sulfate + H+ → 2 O2 + H2S | cytosol_0 | - | unknown gene | -
2-octaprenylphenol hydroxylase | 2 2-Octaprenylphenol + O2 → 2 2-Octaprenyl-6-hydroxyphenol | cytosol_0 | - | unknown gene | -
D1-pyrroline-5-carboxylate dehydrogenase, mitochondrial | L-Glutamate + 2 H+ + NADPH → NADP + L-Glutamate5-semialdehyde + H2O | cytosol_0 | - | unknown gene | -
rxn00050 | 2 Hydantoin-propionate → 2 4-Imidazolone-5-propanoate + O2 + 2 H+ | cytosol_0 | 1.14.13.- | unknown gene | -
2C methyl D erythritol 2 4 cyclodiphosphate dehydratase | H+ + 2-C-methyl-D-erythritol2-4-cyclodiphosphate + NADH → H2O + NAD + 1-Hydroxy-2-methyl-2-butenyl 4-diphosphate | cytosol_0 | - | unknown gene | -
mevalonate kinase (gtp) | Mevalonic acid + GTP → GDP + 5-phosphomevalonate + H+ | cytosol_0 | - | unknown gene | -
CDP-glycerol:poly(glycerophosphate) glycerophosphotransferase | N-Acetyl-beta-D-mannosaminyl-1,4-N-acetyl-D- glucosaminyldiphosphoundecaprenol + 45 CDPglycerol → 45 H+ + 45 CMP + Prenol-45n teichoic acid | cytosol_0 | 2.7.8.12 | unknown gene | -
D-alanine-poly(phosphoribitol) ligase | 45 ATP + Prenol-45n teichoic acid + 45 D-Alanine → 45 PPi + 90 H+ + Prenol-45n teichoic acid-alanine substituted + 45 AMP | cytosol_0 | 6.1.1.13 | unknown gene | -
Poly(glycerol-phosphate) alpha-glucosyltransferase | 45 UDP-glucose + Prenol-45n teichoic acid → Prenol-45n teichoic acid-glucose substituted + 45 UDP | cytosol_0 | 2.4.1.52 | unknown gene | -
rxn00663 | beta-Alanine + CoA + 2 H+ → beta-Alanyl-CoA + H2O | cytosol_0 | - | unknown gene | -
L-tyrosine,NADPH:oxygen oxidoreductase (N-hydroxylating,decarboxylating) | 3 H2O + 2 NADP + (Z)-4-Hydroxyphenylacetaldehyde-oxime + CO2 → 2 O2 + 2 NADPH + L-Tyrosine + 2 H+ | cytosol_0 | 1.14.13.41 | unknown gene | -
thiazole phosphate synthesis | L-Tyrosine + L-Cysteine + ATP + 1-deoxy-D-xylulose5-phosphate → PPi + 4-Hydroxy-benzylalcohol + 2 H+ + L-Alanine + CO2 + AMP + 4-Methyl-5--2-phosphoethyl-thiazole + H2O | cytosol_0 | - | unknown gene | -
4-hydroxy-benzyl-alcohol dehydrogenase | NAD + 4-Hydroxy-benzylalcohol → H+ + NADH + p-Hydroxybenzaldehyde | cytosol_0 | - | unknown gene | -
(S)-2-methylbutanoyl-CoA:oxygen 2,3-oxidoreductase | 2 H2O + 2 Tiglyl-CoA → O2 + 2 2-Methylbutyryl-CoA | cytosol_0 | 1.3.99.2 | unknown gene | -
2-methylbutanoyl-CoA:[acyl-carrier-protein] transferase | ACP + 2-Methylbutyryl-CoA → 2-methylbutyryl-ACP + CoA + H+ | cytosol_0 | 2.3.1.0 | unknown gene | -
4-methyl-3-oxo-hexanoyl-ACP:malonyl-[acyl-carrier-protein] C-acyltransferase (decarboxylating) | Malonyl-acyl-carrierprotein- + 2-methylbutyryl-ACP → CO2 + ACP + 4-methyl-3-oxo-hexanoyl-ACP | cytosol_0 | 2.3.1.0 | unknown gene | -
3-methylbutanoyl-CoA:[acyl-carrier-protein] transferase | ACP + Isovaleryl-CoA → isovaleryl-ACP + CoA + H+ | cytosol_0 | 2.3.1.0 | unknown gene | -
3-methylbutanoyl-ACP:malonyl-[acyl-carrier-protein] C-acyltransferase (decarboxylating) | Malonyl-acyl-carrierprotein- + isovaleryl-ACP → CO2 + 5-methyl-3-oxo-hexanoyl-ACP + ACP | cytosol_0 | 2.3.1.0 | unknown gene | -
Fatty acid biosynthesis n C18 0 | 7 ACP + Octadecanoyl-ACP + 16 NADP + 8 H2O + 7 CO2 → Acetoacetyl-ACP + 16 NADPH + 15 H+ + 7 Malonyl-acyl-carrierprotein- | cytosol_0 | - | unknown gene | -
8-methyl-decanoyl-ACP:malonyl-[acyl-carrier-protein] C-acyltransferase (decarboxylating) | 8-methyl-decanoyl-ACP + Malonyl-acyl-carrierprotein- → ACP + CO2 + 10-methyl-3-oxo-dodecanoyl-ACP | cytosol_0 | 2.3.1.0 | unknown gene | -
fatty-acyl-ACP synthase (n-C18:2ACP), mitochondrial | CO2 + ACP + 5 H2O + Octadecynoyl-ACP + 4 NADP → Palmitoyl-ACP + 4 H+ + Malonyl-acyl-carrierprotein- + 2 O2 + 4 NADPH | cytosol_0 | - | unknown gene | -
9-methyl-decanoyl-ACP:malonyl-[acyl-carrier-protein] C-acyltransferase (decarboxylating) | 9-methyl-decanoyl-ACP + Malonyl-acyl-carrierprotein- → ACP + 11-methyl-3-oxo-dodecanoyl-ACP + CO2 | cytosol_0 | 2.3.1.0 | unknown gene | -
fatty-acyl-ACP hydrolase | ACP + octadecynoate → Octadecynoyl-ACP + H2O | cytosol_0 | 3.1.2.14 | unknown gene | -
11-methyl-3-oxo-dodecanoyl-ACP:NADP+ oxidoreductase | H+ + NADPH + 11-methyl-3-oxo-dodecanoyl-ACP → NADP + 11-methyl-3-hydroxy-dodecanoyl-ACP | cytosol_0 | 1.1.1.0 | unknown gene | -
11-methyl-3-hydroxy-dodecanoyl-ACP hydro-lyase | 11-methyl-3-hydroxy-dodecanoyl-ACP → 11-methyl-trans-dodec-2-enoyl-ACP + H2O | cytosol_0 | 4.2.1.0 | unknown gene | -
11-methyl-trans-dodec-2-enoyl-ACP:NADP+ oxidoreductase (A-specific) | NADPH + 11-methyl-trans-dodec-2-enoyl-ACP + H+ → NADP + 11-methyl-dodecanoyl-ACP | cytosol_0 | 1.3.1.0 | unknown gene | -
11-methyl-dodecanoyl-ACP:malonyl-[acyl-carrier-protein] C-acyltransferase (decarboxylating) | Malonyl-acyl-carrierprotein- + 11-methyl-dodecanoyl-ACP → 13-methyl-3-oxo-tetra-decanoyl-ACP + CO2 + ACP | cytosol_0 | 2.3.1.0 | unknown gene | -
13-methyl-3-oxo-tetra-decanoyl-ACP:NADP+ oxidoreductase | NADPH + H+ + 13-methyl-3-oxo-tetra-decanoyl-ACP → NADP + 13-methyl-3-hydroxy-tetra-decanoyl-ACP | cytosol_0 | 1.1.1.0 | unknown gene | -
13-methyl-3-hydroxy-tetra-decanoyl-ACP hydro-lyase | 13-methyl-3-hydroxy-tetra-decanoyl-ACP → 13-methyl-trans-tetra-dec-2-enoyl-ACP + H2O | cytosol_0 | 4.2.1.0 | unknown gene | -
13-methyl-trans-tetra-dec-2-enoyl-ACP:NADP+ oxidoreductase (A-specific) | H+ + NADPH + 13-methyl-trans-tetra-dec-2-enoyl-ACP → NADP + 13-methyl-tetra-decanoyl-ACP | cytosol_0 | 1.3.1.0 | unknown gene | -
13-methyl-tetra-decanoyl-ACP:malonyl-[acyl-carrier-protein] C-acyltransferase (decarboxylating) | Malonyl-acyl-carrierprotein- + 13-methyl-tetra-decanoyl-ACP → CO2 + ACP + 15-methyl-3-oxo-hexa-decanoyl-ACP | cytosol_0 | 2.3.1.0 | unknown gene | -
15-methyl-3-oxo-hexa-decanoyl-ACP:NADP+ oxidoreductase | 15-methyl-3-oxo-hexa-decanoyl-ACP + NADPH + H+ → NADP + 15-methyl-3-hydroxy-hexa-decanoyl-ACP | cytosol_0 | 1.1.1.0 | unknown gene | -
15-methyl-3-hydroxy-hexa-decanoyl-ACP hydro-lyase | 15-methyl-3-hydroxy-hexa-decanoyl-ACP → H2O + 15-methyl-trans-hexa-dec-2-enoyl-ACP | cytosol_0 | 4.2.1.0 | unknown gene | -
15-methyl-trans-hexa-dec-2-enoyl-ACP:NADP+ oxidoreductase (A-specific) | NADPH + 15-methyl-trans-hexa-dec-2-enoyl-ACP + H+ → NADP + 15-methyl-hexa-decanoyl-ACP | cytosol_0 | 1.3.1.0 | unknown gene | -
15-methyl-hexa-decanoyl-ACP:[acyl-carrier-protein] transferase | CoA + 15-methyl-hexa-decanoyl-ACP + 2 H+ → ACP + fa11coa | cytosol_0 | 2.3.1.0 | unknown gene | -
isoheptadecanoyl-1-acylglycerol-3-phosphate O-acyltransferase | fa11coa + 1-isoheptadecanoyl-sn-glycerol 3-phosphate → CoA + 1,2-diisoheptadecanoyl-sn-glycerol 3-phosphate + H+ | cytosol_0 | 2.3.1.51 | unknown gene | -
isoheptadecanoyl-phosphatidate cytidylyltransferase | 1,2-diisoheptadecanoyl-sn-glycerol 3-phosphate + CTP → H+ + CDP-1,2-diisoheptadecanoylglycerol + PPi | cytosol_0 | 2.7.7.41 | unknown gene | -
isoheptadecanoyl-CDPdiacylglycerol:sn-glycerol-3-phosphate 3-phosphatidyltransferase | CDP-1,2-diisoheptadecanoylglycerol + Glycerol-3-phosphate → Diisoheptadecanoylphosphatidylglycerophosphate + CMP | cytosol_0 | 2.7.8.5 | unknown gene | -
isoheptadecanoyl-Phosphatidylglycerophosphate phosphohydrolase | Diisoheptadecanoylphosphatidylglycerophosphate + H2O → Phosphate + H+ + Diisoheptadecanoylphosphatidylglycerol | cytosol_0 | 3.1.3.27 | unknown gene | -
isoheptadecanoyl-cardiolipin synthase | 2 Diisoheptadecanoylphosphatidylglycerol → Glycerol + Isoheptadecanoylcardiolipin (B. subtilis) | cytosol_0 | - | unknown gene | -
cardiolipin synthase (periplasmic, n-C18:0) | cardiolipin tetraoctadecanoyl + Glycerol → 2 Phosphatidylglycerol dioctadecanoyl | cytosol_0 | - | unknown gene | -
stearoyl-cardiolipin synthase | 2 Phosphatidylglycerol dioctadecanoyl → Glycerol + Stearoylcardiolipin (B. subtilis) | cytosol_0 | - | unknown gene | -
cardiolipin hydrolase (periplasm, n-C18:0) | 1,2-dioctadecanoyl-sn-glycerol 3-phosphate + Phosphatidylglycerol dioctadecanoyl → cardiolipin tetraoctadecanoyl + H2O | cytosol_0 | - | unknown gene | -
isoheptadecanoyl-CDPdiacylglycerol-serine O-phosphatidyltransferase | L-Serine + CDP-1,2-diisoheptadecanoylglycerol → CMP + Diisoheptadecanoylphosphatidylserine + 2 H+ | cytosol_0 | 2.7.8.8 | unknown gene | -
isoheptadecanoyl-phosphatidylserine decarboxylase | 2 H+ + Diisoheptadecanoylphosphatidylserine → CO2 + Diisoheptadecanoylphosphatidylethanolamine | cytosol_0 | 4.1.1.65 | unknown gene | -
isoheptadecanoyl-Diacylglycerol kinase | 1,2-diisoheptadecanoyl-sn-glycerol 3-phosphate + ADP → ATP + 1,2-Diisoheptadecanoyl-sn-glycerol | cytosol_0 | 2.7.1.107 | unknown gene | -
isoheptadecanoyl-UDP-glucosyltransferase (monoglucosyl) | 1,2-Diisoheptadecanoyl-sn-glycerol + UDP-glucose → UDP + Monoglucosyl-1,2 diisoheptadecanoylglycerol | cytosol_0 | - | unknown gene | -
isoheptadecanoyl-UDP-glucosyltransferase (diglucosyl) | UDP-glucose + Monoglucosyl-1,2 diisoheptadecanoylglycerol → Diglucosyl-1,2 diisoheptadecanoylglycerol + UDP | cytosol_0 | - | unknown gene | -
isoheptadecanoyl-lipoteichoic acid synthesis (n=24), linked, unsubstituted | Diglucosyl-1,2 diisoheptadecanoylglycerol + 24 CDPglycerol → 24 CMP + Isoheptadecanoyllipoteichoic acid (n=24), linked, unsubstituted + 24 H+ | cytosol_0 | 2.7.8.12 | unknown gene | -
isoheptadecanoyl-lipoteichoic acid synthesis (n=24), linked, N-acetylglucosamine substituted | 24 UDP-N-acetylglucosamine + Isoheptadecanoyllipoteichoic acid (n=24), linked, unsubstituted → Isoheptadecanoyllipoteichoic acid (n=24), linked, N-acetyl-D-glucosamine + 24 UDP | cytosol_0 | 2.7.8.- | unknown gene | -
isoheptadecanoyl-lipoteichoic acid synthesis (n=24), unlinked, D-alanine substituted | Isoheptadecanoyllipoteichoic acid (n=24), linked, unsubstituted + 24 D-Alanine + 24 ATP → 48 H+ + 24 AMP + Isoheptadecanoyllipoteichoic acid (n=24), linked, D-alanine substituted + 24 PPi | cytosol_0 | - | unknown gene | -
isoheptadecanoyl-lipoteichoic acid synthesis (n=24), linked, glucose substituted | 24 UDP-glucose + Isoheptadecanoyllipoteichoic acid (n=24), linked, unsubstituted → Isoheptadecanoyllipoteichoic acid (n=24), linked, glucose substituted + 24 UDP | cytosol_0 | 2.4.1.52 | unknown gene | -
isoheptadecanoyl-glycerol-3-phosphate O-acyltransferase | Glycerol-3-phosphate + fa11coa → CoA + 1-isoheptadecanoyl-sn-glycerol 3-phosphate | cytosol_0 | 2.3.1.15 | unknown gene | -
5-methyl-hexanoyl-ACP:malonyl-[acyl-carrier-protein] C-acyltransferase (decarboxylating) | 5-methyl-hexanoyl-ACP + Malonyl-acyl-carrierprotein- → ACP + 7-methyl-3-oxo-octanoyl-ACP + CO2 | cytosol_0 | 2.3.1.0 | unknown gene | -
7-methyl-3-oxo-octanoyl-ACP:NADP+ oxidoreductase | H+ + NADPH + 7-methyl-3-oxo-octanoyl-ACP → 7-methyl-3-hydroxy-octanoyl-ACP + NADP | cytosol_0 | 1.1.1.0 | unknown gene | -
7-methyl-3-hydroxy-octanoyl-ACP hydro-lyase | 7-methyl-3-hydroxy-octanoyl-ACP → H2O + 7-methyl-trans-oct-2-enoyl-ACP | cytosol_0 | 4.2.1.0 | unknown gene | -
7-methyl-trans-oct-2-enoyl-ACP:NADP+ oxidoreductase (A-specific) | NADPH + 7-methyl-trans-oct-2-enoyl-ACP + H+ → NADP + 7-methyl-octanoyl-ACP | cytosol_0 | 1.3.1.0 | unknown gene | -
7-methyl-octanoyl-ACP:malonyl-[acyl-carrier-protein] C-acyltransferase (decarboxylating) | 7-methyl-octanoyl-ACP + Malonyl-acyl-carrierprotein- → 9-methyl-3-oxo-decanoyl-ACP + ACP + CO2 | cytosol_0 | 2.3.1.0 | unknown gene | -
9-methyl-3-oxo-decanoyl-ACP:NADP+ oxidoreductase | NADPH + H+ + 9-methyl-3-oxo-decanoyl-ACP → NADP + 9-methyl-3-hydroxy-decanoyl-ACP | cytosol_0 | 1.1.1.0 | unknown gene | -
9-methyl-3-hydroxy-decanoyl-ACP hydro-lyase | 9-methyl-3-hydroxy-decanoyl-ACP → H2O + 9-methyl-trans-dec-2-enoyl-ACP | cytosol_0 | 4.2.1.0 | unknown gene | -
9-methyl-trans-dec-2-enoyl-ACP:NADP+ oxidoreductase (A-specific) | NADPH + 9-methyl-trans-dec-2-enoyl-ACP + H+ → 9-methyl-decanoyl-ACP + NADP | cytosol_0 | 1.3.1.0 | unknown gene | -
10-methyl-dodecanoyl-ACP:malonyl-[acyl-carrier-protein] C-acyltransferase (decarboxylating) | 10-methyl-dodecanoyl-ACP + Malonyl-acyl-carrierprotein- → ACP + 12-methyl-3-oxo-tetra-decanoyl-ACP + CO2 | cytosol_0 | 2.3.1.0 | unknown gene | -
12-methyl-3-oxo-tetra-decanoyl-ACP:NADP+ oxidoreductase | H+ + NADPH + 12-methyl-3-oxo-tetra-decanoyl-ACP → NADP + 12-methyl-3-hydroxy-tetra-decanoyl-ACP | cytosol_0 | 1.1.1.0 | unknown gene | -
12-methyl-3-hydroxy-tetra-decanoyl-ACP hydro-lyase | 12-methyl-3-hydroxy-tetra-decanoyl-ACP → H2O + 12-methyl-trans-tetra-dec-2-enoyl-ACP | cytosol_0 | 4.2.1.0 | unknown gene | -
12-methyl-trans-tetra-dec-2-enoyl-ACP:NADP+ oxidoreductase (A-specific) | NADPH + 12-methyl-trans-tetra-dec-2-enoyl-ACP + H+ → NADP + 12-methyl-tetra-decanoyl-ACP | cytosol_0 | 1.3.1.0 | unknown gene | -
12-methyl-tetra-decanoyl-ACP:malonyl-[acyl-carrier-protein] C-acyltransferase (decarboxylating) | 12-methyl-tetra-decanoyl-ACP + Malonyl-acyl-carrierprotein- → ACP + 14-methyl-3-oxo-hexa-decanoyl-ACP + CO2 | cytosol_0 | 2.3.1.0 | unknown gene | -
14-methyl-3-oxo-hexa-decanoyl-ACP:NADP+ oxidoreductase | H+ + 14-methyl-3-oxo-hexa-decanoyl-ACP + NADPH → NADP + 14-methyl-3-hydroxy-hexa-decanoyl-ACP | cytosol_0 | 1.1.1.0 | unknown gene | -
14-methyl-3-hydroxy-hexa-decanoyl-ACP hydro-lyase | 14-methyl-3-hydroxy-hexa-decanoyl-ACP → 14-methyl-trans-hexa-dec-2-enoyl-ACP + H2O | cytosol_0 | 4.2.1.0 | unknown gene | -
14-methyl-trans-hexa-dec-2-enoyl-ACP:NADP+ oxidoreductase (A-specific) | 14-methyl-trans-hexa-dec-2-enoyl-ACP + H+ + NADPH → 14-methyl-hexa-decanoyl-ACP + NADP | cytosol_0 | 1.3.1.0 | unknown gene | -
14-methyl-hexa-decanoyl-ACP:[acyl-carrier-protein] transferase | CoA + 14-methyl-hexa-decanoyl-ACP + 2 H+ → ACP + fa12coa | cytosol_0 | 2.3.1.0 | unknown gene | -
anteisoheptadecanoyl-glycerol-3-phosphate O-acyltransferase | Glycerol-3-phosphate + fa12coa → CoA + 1-anteisoheptadecanoyl-sn-glycerol 3-phosphate | cytosol_0 | 2.3.1.15 | unknown gene | -
anteisoheptadecanoyl-1-acylglycerol-3-phosphate O-acyltransferase | fa12coa + 1-anteisoheptadecanoyl-sn-glycerol 3-phosphate → 1,2-dianteisoheptadecanoyl-sn-glycerol 3-phosphate + H+ + CoA | cytosol_0 | 2.3.1.51 | unknown gene | -
anteisoheptadecanoyl-phosphatidate cytidylyltransferase | CTP + 1,2-dianteisoheptadecanoyl-sn-glycerol 3-phosphate → PPi + CDP-1,2-dianteisoheptadecanoylglycerol + H+ | cytosol_0 | 2.7.7.41 | unknown gene | -
anteisoheptadecanoyl-CDPdiacylglycerol:sn-glycerol-3-phosphate 3-phosphatidyltransferase | Glycerol-3-phosphate + CDP-1,2-dianteisoheptadecanoylglycerol → CMP + Dianteisoheptadecanoylphosphatidylglycerophosphate | cytosol_0 | 2.7.8.5 | unknown gene | -
anteisoheptadecanoyl-Phosphatidylglycerophosphate phosphohydrolase | Dianteisoheptadecanoylphosphatidylglycerophosphate + H2O → Dianteisoheptadecanoylphosphatidylglycerol + H+ + Phosphate | cytosol_0 | 3.1.3.27 | unknown gene | -
anteisoheptadecanoyl-cardiolipin synthase | 2 Dianteisoheptadecanoylphosphatidylglycerol → Glycerol + Anteisoheptadecanoylcardiolipin (B. subtilis) | cytosol_0 | - | unknown gene | -
anteisoheptadecanoyl-CDPdiacylglycerol-serine O-phosphatidyltransferase | L-Serine + CDP-1,2-dianteisoheptadecanoylglycerol → CMP + 2 H+ + Dianteisoheptadecanoylphosphatidylserine | cytosol_0 | 2.7.8.8 | unknown gene | -
anteisoheptadecanoyl-phosphatidylserine decarboxylase | Dianteisoheptadecanoylphosphatidylserine + 2 H+ → Dianteisoheptadecanoylphosphatidylethanolamine + CO2 | cytosol_0 | 4.1.1.65 | unknown gene | -
anteisoheptadecanoyl-Diacylglycerol kinase | ADP + 1,2-dianteisoheptadecanoyl-sn-glycerol 3-phosphate → ATP + 1,2-Dianteisoheptadecanoyl-sn-glycerol | cytosol_0 | 2.7.1.107 | unknown gene | -
anteisoheptadecanoyl-UDP-glucosyltransferase (monoglucosyl) | UDP-glucose + 1,2-Dianteisoheptadecanoyl-sn-glycerol → Monoglucosyl-1,2 dianteisoheptadecanoylglycerol + UDP | cytosol_0 | - | unknown gene | -
anteisoheptadecanoyl-UDP-glucosyltransferase (diglucosyl) | Monoglucosyl-1,2 dianteisoheptadecanoylglycerol + UDP-glucose → Diglucosyl-1,2 dianteisoheptadecanoylglycerol + UDP | cytosol_0 | - | unknown gene | -
anteisoheptadecanoyl-lipoteichoic acid synthesis (n=24), linked, unsubstituted | 24 CDPglycerol + Diglucosyl-1,2 dianteisoheptadecanoylglycerol → Anteisoheptadecanoyllipoteichoic acid (n=24), linked, unsubstituted + 24 CMP + 24 H+ | cytosol_0 | 2.7.8.12 | unknown gene | -
anteisoheptadecanoyl-lipoteichoic acid synthesis (n=24), linked, N-acetylglucosamine substituted | 24 UDP-N-acetylglucosamine + Anteisoheptadecanoyllipoteichoic acid (n=24), linked, unsubstituted → Anteisoheptadecanoyllipoteichoic acid (n=24), linked, N-acetyl-D-glucosamine + 24 UDP | cytosol_0 | 2.7.8.- | unknown gene | -
anteisoheptadecanoyl-lipoteichoic acid synthesis (n=24), unlinked, D-alanine substituted | Anteisoheptadecanoyllipoteichoic acid (n=24), linked, unsubstituted + 24 D-Alanine + 24 ATP → 24 PPi + Anteisoheptadecanoyllipoteichoic acid (n=24), linked, D-alanine substituted + 48 H+ + 24 AMP | cytosol_0 | - | unknown gene | -
anteisoheptadecanoyl-lipoteichoic acid synthesis (n=24), linked, glucose substituted | 24 UDP-glucose + Anteisoheptadecanoyllipoteichoic acid (n=24), linked, unsubstituted → Anteisoheptadecanoyllipoteichoic acid (n=24), linked, glucose substituted + 24 UDP | cytosol_0 | 2.4.1.52 | unknown gene | -
6-methyl-octanoyl-ACP:malonyl-[acyl-carrier-protein] C-acyltransferase (decarboxylating) | Malonyl-acyl-carrierprotein- + 6-methyl-octanoyl-ACP → CO2 + 8-methyl-3-oxo-decanoyl-ACP + ACP | cytosol_0 | 2.3.1.0 | unknown gene | -
8-methyl-3-oxo-decanoyl-ACP:NADP+ oxidoreductase | 8-methyl-3-oxo-decanoyl-ACP + H+ + NADPH → 8-methyl-3-hydroxy-decanoyl-ACP + NADP | cytosol_0 | 1.1.1.0 | unknown gene | -
8-methyl-3-hydroxy-decanoyl-ACP hydro-lyase | 8-methyl-3-hydroxy-decanoyl-ACP → H2O + 8-methyl-trans-dec-2-enoyl-ACP | cytosol_0 | 4.2.1.0 | unknown gene | -
8-methyl-trans-dec-2-enoyl-ACP:NADP+ oxidoreductase (A-specific) | H+ + NADPH + 8-methyl-trans-dec-2-enoyl-ACP → NADP + 8-methyl-decanoyl-ACP | cytosol_0 | 1.3.1.0 | unknown gene | -
fatty-acyl-ACP synthase (n-C18:0ACP), mitochondrial | 2 H+ + Malonyl-acyl-carrierprotein- + Palmitoyl-ACP + 2 NADPH → CO2 + Octadecanoyl-ACP + 2 NADP + H2O + ACP | cytosol_0 | - | unknown gene | -
4-methyl-hexanoyl-ACP:malonyl-[acyl-carrier-protein] C-acyltransferase (decarboxylating) | Malonyl-acyl-carrierprotein- + 4-methyl-hexanoyl-ACP → CO2 + 6-methyl-3-oxo-octanoyl-ACP + ACP | cytosol_0 | 2.3.1.0 | unknown gene | -
6-methyl-3-oxo-octanoyl-ACP:NADP+ oxidoreductase | NADPH + H+ + 6-methyl-3-oxo-octanoyl-ACP → NADP + 6-methyl-3-hydroxy-octanoyl-ACP | cytosol_0 | 1.1.1.0 | unknown gene | -
6-methyl-3-hydroxy-octanoyl-ACP hydro-lyase | 6-methyl-3-hydroxy-octanoyl-ACP → 6-methyl-trans-oct-2-enoyl-ACP + H2O | cytosol_0 | 4.2.1.0 | unknown gene | -
6-methyl-trans-oct-2-enoyl-ACP:NADP+ oxidoreductase (A-specific) | 6-methyl-trans-oct-2-enoyl-ACP + NADPH + H+ → 6-methyl-octanoyl-ACP + NADP | cytosol_0 | 1.3.1.0 | unknown gene | -
10-methyl-3-oxo-dodecanoyl-ACP:NADP+ oxidoreductase | H+ + 10-methyl-3-oxo-dodecanoyl-ACP + NADPH → 10-methyl-3-hydroxy-dodecanoyl-ACP + NADP | cytosol_0 | 1.1.1.0 | unknown gene | -
10-methyl-3-hydroxy-dodecanoyl-ACP hydro-lyase | 10-methyl-3-hydroxy-dodecanoyl-ACP → 10-methyl-trans-dodec-2-enoyl-ACP + H2O | cytosol_0 | 4.2.1.0 | unknown gene | -
10-methyl-trans-dodec-2-enoyl-ACP:NADP+ oxidoreductase (A-specific) | 10-methyl-trans-dodec-2-enoyl-ACP + H+ + NADPH → 10-methyl-dodecanoyl-ACP + NADP | cytosol_0 | 1.3.1.0 | unknown gene | -
5-methyl-3-oxo-hexanoyl-ACP:NADP+ oxidoreductase | 5-methyl-3-oxo-hexanoyl-ACP + NADPH + H+ → NADP + 5-methyl-3-hydroxy-hexanoyl-ACP | cytosol_0 | 1.1.1.0 | unknown gene | -
5-methyl-3-hydroxy-hexanoyl-ACP hydro-lyase | 5-methyl-3-hydroxy-hexanoyl-ACP → H2O + 5-methyl-trans-hex-2-enoyl-ACP | cytosol_0 | 4.2.1.0 | unknown gene | -
5-methyl-trans-hex-2-enoyl-ACP:NADP+ oxidoreductase (A-specific) | 5-methyl-trans-hex-2-enoyl-ACP + H+ + NADPH → 5-methyl-hexanoyl-ACP + NADP | cytosol_0 | 1.3.1.0 | unknown gene | -
4-methyl-3-oxo-hexanoyl-ACP:NADP+ oxidoreductase | NADPH + H+ + 4-methyl-3-oxo-hexanoyl-ACP → 4-methyl-3-hydroxy-hexanoyl-ACP + NADP | cytosol_0 | 1.1.1.0 | unknown gene | -
4-methyl-3-hydroxy-hexanoyl-ACP hydro-lyase | 4-methyl-3-hydroxy-hexanoyl-ACP → 4-methyl-trans-hex-2-enoyl-ACP + H2O | cytosol_0 | 4.2.1.0 | unknown gene | -
4-methyl-trans-hex-2-enoyl-ACP:NADP+ oxidoreductase (A-specific) | 4-methyl-trans-hex-2-enoyl-ACP + NADPH + H+ → 4-methyl-hexanoyl-ACP + NADP | cytosol_0 | 1.3.1.0 | unknown gene | -
DNA replication | → DNA replication | cytosol_0 | - | unknown gene | -
2 dehydropantoate formaldehyde lyase 3 methyl 2 oxobutanoate forming | 2-Dehydropantoate → 3-Methyl-2-oxobutanoate + Formaldehyde | cytosol_0 | 2.1.2.11, 4.1.2.12 | unknown gene | -
L-Histidinol:NAD+ oxidoreductase | 2 NAD + H2O + L-Histidinol → L-Histidine + 2 NADH + 3 H+ | cytosol_0 | 1.1.1.23 | unknown gene | -
3-aminopropanaldehyde dehydrogenase | beta-Alanine + NADH + H+ → NAD + H2O + 3-aminopropanaldehyde | cytosol_0 | - | unknown gene | -
1,3-diaminopropane oxidase | 3-aminopropanaldehyde + H2O2 + H+ + NH3 → H2O + 1,3-Propanediamine + O2 | cytosol_0 | - | unknown gene | -
Spermidine dehydrogenase | 1,3-Propanediamine + FADH2 + 4-Aminobutanal → H+ + Spermidine + H2O + FAD | cytosol_0 | - | unknown gene | -
RNA transcription | → RNA transcription | cytosol_0 | - | unknown gene | -
coproporphyrinogen oxidase | 2 H+ + CoproporphyrinogenIII + 2 O2 → 2 CO2 + 2 H2O2 + ProtoporphyrinogenIX | cytosol_0 | - | unknown gene | -
protoporphyrinogen oxidase (anaerobic) | 3 Fumarate + ProtoporphyrinogenIX → Protoporphyrin + 3 Succinate | cytosol_0 | 1.3.3.4 | unknown gene | -
2 Deoxyuridine 2 oxoglutarate oxygen oxidoreductase 2 hydroxylating | Uridine + Succinate + CO2 → O2 + Deoxyuridine + 2-Oxoglutarate | cytosol_0 | 1.14.11.3 | unknown gene | -
menaquinone biosynthesis protein related | Isochorismate + 2-Oxoglutarate + H+ → CO2 + Pyruvate + SHCHC | cytosol_0 | 2.5.1.64, 4.1.1.71, 4.1.3.- | unknown gene | -
para-aminobenzoate synthetase component II | L-Glutamate + ABEE + H+ + Pyruvate → L-Glutamine + Chorismate | cytosol_0 | - | unknown gene | -
pyruvate_dehydrogenase | CoA + NAD + Pyruvate → Acetyl-CoA + CO2 + NADH | cytosol_0 | - | - | -
Fatty acid oxidation (n-C16:1) | 7 NADH + 6 FADH2 + 8 Acetyl-CoA + PPi + AMP + 2 H+ → ATP + hexadecenoate + 8 CoA + 7 NAD + 7 H2O + 6 FAD | cytosol_0 | - | unknown gene | -
b-ketoacyl synthetase (n-C16:1) | 7 CO2 + hexadecenoate + 8 CoA + 6 H2O + 13 NADP → Acetyl-CoA + 19 H+ + 7 Malonyl-CoA + 13 NADPH | cytosol_0 | - | unknown gene | -
Fatty acid oxidation (double bonds on odd num. carbon), peroxisomal | 6 H2O2 + 9 H+ + 9 Acetyl-CoA + 8 NADH → 8 H2O + Octadecynoyl-CoA + 6 O2 + 8 CoA + 8 NAD | cytosol_0 | - | unknown gene | -
fatty-acid--CoA ligase (octadecynoate) | PPi + AMP + Octadecynoyl-CoA → ATP + CoA + octadecynoate | cytosol_0 | 6.2.1.3 | unknown gene | -
Fatty acid oxidation (double bond on odd num. carbon), peroxisomal | 8 NADH + 9 Acetyl-CoA + 7 H2O2 + 9 H+ → 7 O2 + 8 CoA + 8 NAD + 8 H2O + Octadecenoyl-CoA | cytosol_0 | - | unknown gene | -
stearoyl-CoA desaturase (n-C18:0CoA -> n-C18:1CoA) | Octadecenoyl-CoA + NADP + 2 H2O → 2 H+ + strcoa + NADPH + O2 | cytosol_0 | - | unknown gene | -
stearoyl-1-acylglycerol-3-phosphate O-acyltransferase | H+ + 1-octadecanoyl-sn-glycerol 3-phosphate + strcoa → CoA + 1,2-dioctadecanoyl-sn-glycerol 3-phosphate | cytosol_0 | 2.3.1.51 | unknown gene | -
CDP-Diacylglycerol pyrophostatase (n-C18:0) | H+ + CMP + 1,2-dioctadecanoyl-sn-glycerol 3-phosphate → H2O + CDP-1,2-dioctadecanoylglycerol | cytosol_0 | 3.6.1.26 | unknown gene | -
Phosphatidylserine syntase (n-C18:0) | CDP-1,2-dioctadecanoylglycerol + L-Serine → phosphatidylserine dioctadecanoyl + CMP + 2 H+ | cytosol_0 | 2.7.8.8 | unknown gene | -
Phosphatidylserine decarboxylase (n-C18:0) | phosphatidylserine dioctadecanoyl + 2 H+ → CO2 + phosphatidylethanolamine dioctadecanoyl | cytosol_0 | 4.1.1.65 | unknown gene | -
diacylglycerol kinase (n-C18:0) | ADP + 1,2-dioctadecanoyl-sn-glycerol 3-phosphate → ATP + 1,2-Diacyl-sn-glycerol dioctadecanoyl | cytosol_0 | 2.7.1.107 | unknown gene | -
stearoyl-UDP-glucosyltransferase (monoglucosyl) | 1,2-Diacyl-sn-glycerol dioctadecanoyl + UDP-glucose → Monoglucosyl-1,2 distearoylglycerol + UDP | cytosol_0 | - | unknown gene | -
stearoyl-UDP-glucosyltransferase (diglucosyl) | UDP-glucose + Monoglucosyl-1,2 distearoylglycerol → UDP + Diglucosyl-1,2 distearoylglycerol | cytosol_0 | - | unknown gene | -
stearoyl-lipoteichoic acid synthesis (n=24), linked, unsubstituted | 24 CDPglycerol + Diglucosyl-1,2 distearoylglycerol → 24 H+ + Stearoyllipoteichoic acid (n=24), linked, unsubstituted + 24 CMP | cytosol_0 | 2.7.8.12 | unknown gene | -
stearoyl-lipoteichoic acid synthesis (n=24), linked, glucose substituted | Stearoyllipoteichoic acid (n=24), linked, unsubstituted + 24 UDP-glucose → Stearoyllipoteichoic acid (n=24), linked, glucose substituted + 24 UDP | cytosol_0 | 2.4.1.52 | unknown gene | -
stearoyl-lipoteichoic acid synthesis (n=24), linked, N-acetylglucosamine substituted | 24 UDP-N-acetylglucosamine + Stearoyllipoteichoic acid (n=24), linked, unsubstituted → Stearoyllipoteichoic acid (n=24), linked, N-acetyl-D-glucosamine + 24 UDP | cytosol_0 | 2.7.8.- | unknown gene | -
stearoyl-lipoteichoic acid synthesis (n=24), unlinked, D-alanine substituted | 24 D-Alanine + 24 ATP + Stearoyllipoteichoic acid (n=24), linked, unsubstituted → 24 AMP + Stearoyllipoteichoic acid (n=24), linked, D-alanine substituted + 48 H+ + 24 PPi | cytosol_0 | - | unknown gene | -
fatty acid synthase (n-C18:0) | Malonyl-CoA + Palmitate + 2 NADPH + 3 H+ → CoA + 2 NADP + H2O + ocdca + CO2 | cytosol_0 | - | unknown gene | -
fatty acid synthase (n-C16:0) | Malonyl-CoA + 2 NADPH + Myristic acid + 3 H+ → CoA + H2O + 2 NADP + Palmitate + CO2 | cytosol_0 | - | unknown gene | -
fatty acid synthase (n-C16:1) | hexadecenoate + CoA + 3 H2O + 3 NADP + CO2 → O2 + Malonyl-CoA + Myristic acid + 3 NADPH + 4 H+ | cytosol_0 | - | unknown gene | -
alphaketoglutarate_dehydrogenase | 2-Oxoglutarate + CoA + NAD → CO2 + NADH + Succinyl-CoA | cytosol_0 | - | - | -
D glucose aldose ketose isomerase | D-Glucose → D-Fructose | cytosol_0 | 5.3.1.5 | unknown gene | -
rxn12188 | Phosphate + D-Fructose → H2O + D-fructose-1-phosphate | cytosol_0 | 3.1.3.-, 3.1.3.68 | unknown gene | -
L-Arginine,NADPH:oxygen oxidoreductase (nitric-oxide-forming) | NADP + 2 NO + 2 H2O + 2 Citrulline + H+ → NADPH + 3 O2 + 2 L-Arginine | cytosol_0 | 1.14.13.39 | unknown gene | -
Uridine triphosphate:AMP phosphotransferase | UDP + ADP → H+ + AMP + UTP | cytosol_0 | 2.7.4.10 | unknown gene | -
UDP N acetylglucosamine pyrophosphorylase | UTP + N-Acetyl-D-glucosamine1-phosphate → UDP-N-acetyl-D-galactosamine + PPi | cytosol_0 | - | unknown gene | -
TECA4S | 30 UDP-N-acetyl-D-galactosamine + H2O + 30 UDP-glucose → 30 H+ + 30 UMP + 30 UDP + tcam | cytosol_0 | - | unknown gene | -
UDP-N-acetyl-D-glucosamine pyrophosphohydrolase (periplasm) | N-Acetyl-D-glucosamine1-phosphate + UMP + 2 H+ → UDP-N-acetylglucosamine + H2O | cytosol_0 | 3.6.1.45 | unknown gene | -
Nucleoside triphosphate pyrophosphorylase (dttp) | 2 H+ + PPi + dTMP → H2O + TTP | cytosol_0 | 3.6.1.- | unknown gene | -
guanylate kinase (GMP:dATP) | dADP + GDP → GMP + dATP + H+ | cytosol_0 | - | unknown gene | -
2-octaprenyl-6-methoxyphenol hydroxylase | O2 + 2-Octaprenyl-6-methoxyphenol → H2O + 2-Octaprenyl-6-methoxy-1,4-benzoquinone | cytosol_0 | - | unknown gene | -
phosphoribosylaminoimidazole carboxylase (ATP-dependent) | ADP + Phosphate + 5'-Phosphoribosyl-4-carboxy-5-aminoimidazole + 2 H+ ⇌ ATP + H2O + AIR + CO2 | cytosol_0 | - | unknown gene | -
4-amino-5-hydroxymethyl-2-methylpyrimidine synthetase | H2O + AIR ⇌ Glycolaldehyde + H+ + Toxopyrimidine + Phosphate + 0.5 O2 | cytosol_0 | - | unknown gene | -
2-Methylpropanoyl-CoA CoA-carbonylmutase | Isobutyryl-CoA → Butyryl-CoA | cytosol_0 | 5.4.99.13 | unknown gene | -
fatty acid oxidation (Butanoyl-CoA ) | H2O + NAD + Butyryl-CoA + FAD → FADH2 + NADH + Acetoacetyl-CoA | cytosol_0 | - | unknown gene | -
diaminopimelate dehydrogenase | tetrahydrodipicolinate + NH3 + 2 H+ + NADPH → meso-2,6-Diaminopimelate + NADP | cytosol_0 | - | unknown gene | -
D glucose 6 phosphate aldose ketose isomerase | D-glucose-6-phosphate ⇌ D-fructose-6-phosphate | cytosol_0 | 5.3.1.9 | unknown gene | -
Glucosamine-6-phosphate deaminase | NH3 + D-fructose-6-phosphate → D-Glucosamine1-phosphate + H2O | cytosol_0 | - | unknown gene | - Closed in the default model.
3-isopropylmalate dehydrogenase | NAD + 2-Isopropylmalate → 4MOP + NADH + CO2 | cytosol_0 | - | unknown gene | -
5-methyltetrahydrofolate:ferredoxin oxidoreductase | 5-10-Methylenetetrahydrofolate + Reducedferredoxin + 2 H+ → 5-Methyltetrahydrofolate + Oxidizedferredoxin | cytosol_0 | 1.5.7.1 | unknown gene | -
O-Succinylbenzoyl-CoA 1,4-dihydroxy-2-naphthoate-lyase | Succinylbenzoyl-CoA → CoA + 1-4-Dihydroxy-2-naphthoate | cytosol_0 | 4.1.3.36 | unknown gene | -
sn-glycerol-3-phosphate:NADP+ 1-oxidoreductase | H+ + NADPH + Glyceraldehyde3-phosphate → Glycerol-3-phosphate + NADP | cytosol_0 | 1.1.1.177 | unknown gene | -
beta-aminopropionitrile aminohydrolase | beta-Alanine + NH3 → 3-Aminopropiononitrile + 2 H2O | cytosol_0 | - | unknown gene | -
trans-hexaprenyltranstransferase | Isopentenyldiphosphate + all-trans-Hexaprenyl diphosphate → H+ + all-trans-Heptaprenyl diphosphate + PPi | cytosol_0 | 2.5.1.-, 2.5.1.30 | unknown gene | -
rxn12008 | Isopentenyldiphosphate + all-trans-Heptaprenyl diphosphate → H+ + Farnesylfarnesylgeraniol + PPi | cytosol_0 | 2.5.1.- | unknown gene | -
iconitate_hydratase | Citrate ⇌ Isocitrate | cytosol_0 | 4.2.1.3 | - | -
(S)-2-Aceto-2-hydroxybutanoate pyruvate-lyase (carboxylating) | 2-Oxobutyrate + 2-Hydroxyethyl-ThPP → TPP + 2-Aceto-2-hydroxybutanoate | cytosol_0 | 2.2.1.6 | unknown gene | -
2-Acetolactate pyruvate-lyase (carboxylating) | ALCTT + TPP → 2-Hydroxyethyl-ThPP + Pyruvate | cytosol_0 | 2.2.1.6 | unknown gene | -
S-adenosylmethione:2-demethylmenaquinone methyltransferase | 2-Demethylmenaquinone 8 + S-Adenosyl-L-methionine → Menaquinone 8 + S-Adenosyl-homocysteine + H+ | cytosol_0 | - | unknown gene | -
rxn12060 | Theophylline + 2 S-Adenosyl-homocysteine + 2 H+ → XAN + 2 S-Adenosyl-L-methionine | cytosol_0 | - | unknown gene | -